A KEGG organism pathway
Organism: Salmonella enterica subsp. enterica serovar Thompson (Prokaryotes > Bacteria > Enterobacteria > Salmonella)
Genes are placed on KEGG's reference pathway by orthology. The organism may not use every step.

## Genes
* IA1_12575: intimin [K13735]
* IA1_13790: cell invasion protein SipD [K13287]
* IA1_13795: pathogenicity island 1 effector protein SipC [K13286]
* IA1_13800: pathogenicity island 1 effector protein SipB [K13285]
* IA1_14115: pathogenicity island 1 effector protein SopD [K13739]
* IA1_13785: pathogenicity island 1 effector protein SipA [K13284]
* IA1_13765: pathogenicity island 1 effector protein StpP [K13740]
* IA1_09210: hypothetical protein [K13741]
* sopB (IA1_05370): inositol phosphate phosphatase SopB [K13085; EC 3.1.3.78]

Name of this pathway: Bacterial invasion of epithelial cells - Salmonella enterica subsp. enterica serovar Thompson
KEGG pathway sene05100
Class: Human Diseases > Infectious disease: bacterial

Many pathogenic bacteria can invade phagocytic and non-phagocytic cells and colonize them intracellularly, then become disseminated to other cells. Invasive bacteria induce their own uptake by non-phagocytic host cells (e.g. epithelial cells) using two mechanisms referred to as zipper model and trigger model. Listeria, Staphylococcus, Streptococcus, and Yersinia are examples of bacteria that enter using the zipper model. These bacteria express proteins on their surfaces that interact with cellular receptors, initiating signalling cascades that result in close apposition of the cellular membrane around the entering bacteria. Shigella and Salmonella are the examples of bacteria entering cells using the trigger model. These bacteria use type III secretion systems to inject protein effectors that interact with the actin cytoskeleton.
